Miscellaneous in Escherichia coli DEC4C
Subsystem of AGORA2 Escherichia coli DEC4C, a genome-scale metabolic model of Escherichia coli DEC4C, version 2.01. It holds 16 reactions and 31 genes.

- ADP + beta-L-Aldose 1-phosphate ⇌ ADP-aldose + phosphate in the cytosol. ADP:alpha-D-aldose-1-phosphate adenylyltransferase, encoded by WP_001090366.1.
- Amide + H2O ⇌ R total + Ammonium in the cytosol. Amide hydrolase, encoded by BC28_RS03310 or WP_001301638.1.
- 2,3-bisphosphonato-D-glycerate(5-) + ATP + H+ ⇌ ADP + Cyclic 2,3-bisphospho-D-glycerate + phosphate in the cytosol. cyclic 2,3-diphosphoglycerate synthase, encoded by WP_001219242.1 or BC28_RS09910.
- L-arginine + Glyceraldehyde 3-phosphate ⇌ H+ + L-N2-(2-Carboxyethyl)arginine + phosphate in the cytosol. D-Glyceraldehyde 3-phosphate phosphatase, encoded by WP_000357265.1 or BC28_RS07715.
- CO2 + H2O ⇌ H+ + Bicarbonate in the cytosol. Carboxylic Acid Dissociation (EC 4.2.1.1), encoded by (WP_000658652.1 or BC28_RS23820 or BC28_RS00465) or WP_000651595.1.
- Peptidylproline-(Omega=0) ⇌ Peptidylproline-(Omega=180) in the cytosol. Peptidylproline Cis-Trans-Isomerase (EC 5.2.1.8), encoded by WP_000861334.1.
- N-Substituted-Aminoacyl-tRNA + H2O → N-Substituted-Amino-Acid + tRNA in the cytosol. Aminoacyl-tRNA Aminoacylhydrolase (EC 3.1.1.29), encoded by BC28_RS04460.
- Peptide-2-[3-Carboxy-3-(Methylammonio)Propyl]-L-Histidine + S-Adenosyl-L-homocysteine + H+ ⇌ Peptide-2-(3-Carboxy-3-Aminopropyl)-L-Histidine + S-Adenosyl-L-methionine in the cytosol. S-Adenosyl-L-Methionine:2- (3-Carboxy-3-Aminopropyl)-L-Histidine Methyltransferase (EC 2.1.1.98), encoded by WP_000838077.1 or BC28_RS20105 or WP_000068725.1.
- 2-Hydroxymethylnaphthalene + NAD+ ⇌ 2-Naphthaldehyde + H+ + NADH in the cytosol. alcohol:NAD+ oxidoreductase, encoded by BC28_RS23880 or BC28_RS18350 or BC28_RS17520 or BC28_RS05940 or BC28_RS01630.
- 1-Hydroxymethylnaphthalene + NAD+ ⇌ 1-Naphthaldehyde + H+ + NADH in the cytosol. alcohol:NAD+ oxidoreductase, encoded by BC28_RS18350 or BC28_RS01630 or BC28_RS05940 or BC28_RS17520 or BC28_RS23880.
- H2O + Phosphate monoester ⇌ H+ + alcohol + phosphate in the cytosol. Orthophosphoric-monoester phosphohydrolase (alkaline optimum), encoded by WP_000985542.1 or WP_000114286.1.
- NAD+ + Peptide diphthamide ⇌ H+ + Nicotinamide + Peptide N-(ADP-D-ribosyl)diphthamide in the cytosol. NAD+:peptide-diphthamide N-(ADP-D-ribosyl)transferase, encoded by BC28_RS01155 or WP_000477811.1.
- Primary alcohol + NAD+ ⇌ Aldehyde + H+ + NADH in the cytosol. primary_alcohol:NAD+ oxidoreductase, encoded by BC28_RS23880 or BC28_RS18350 or BC28_RS01630 or BC28_RS05940 or BC28_RS17520.
- [Acetyl-CoA carboxylase] phosphate + H2O ⇌ [Acetyl-CoA carboxylase] + H+ + phosphate in the cytosol. [Acetyl-CoA carboxylase] phosphate phosphohydrolase, encoded by WP_000057871.1 or WP_000482901.1.
- Hydrogen peroxide + methanol → formaldehyde + 2 H2O in the cytosol. Peroxidase (Multiple Substrates) (EC 1.11.1.21, 1.11.1.6, 1.11.1.7), encoded by (BC28_RS17005 or WP_000488340.1 or BC28_RS03380 or BC28_RS15005) or (BC28_RS17005 or BC28_RS03380).
- Secondary alcohol + NAD+ ⇌ H+ + Ketone + NADH in the cytosol. Secondary_alcohol:NAD+ oxidoreductase, encoded by BC28_RS23880 or BC28_RS17520 or BC28_RS05940 or BC28_RS01630 or BC28_RS18350.